Penicillin and cephalosporin biosynthesis in Streptococcus gallolyticus (strain ATCC BAA-2069)
Subsystem of Path2Models BMID000000141209, a genome-scale metabolic model of Streptococcus gallolyticus (strain ATCC BAA-2069). It holds 2 reactions and 2 genes.
The model assigns no subsystems; reactions are grouped by the KEGG pathway of their KEGG reaction, so a group may be only a fragment of its pathway. Arrows are two-way because the pipeline did not curate directions.

- H2O + penicillin <=> penicilloic acid in the intracellular. Penicillin hydrolase (EC 3.5.2.6), encoded by SGGBAA2069_c00120.
- H(+) + deacetylcephalosporin C(1-) + acetate <=> cephalosporin C(1-) + H2O in the intracellular. Cephalosporin-C acetylhdrolase (EC 3.1.1.41), encoded by SGGBAA2069_c01890.

Genes: SGGBAA2069_c00120, SGGBAA2069_c01890